NAD Metabolism in an organism or community that the file does not name
Subsystem of SRR9206183.asm1 (Gibbons-Lab/2021_microbiome_course_data), a genome-scale metabolic model of an organism or community that the file does not name. It holds 5 reactions and 3 genes.
The model file names no subsystems; reactions are grouped by the subsystem or pathway that their identifiers have in BiGG, VMH, KEGG or MetaCyc, so a group may be only a fragment of its pathway.

reaction | equation | compartment | EC | gene rule | PMID
NADS2: Nicotinate-mononucleotide adenylyltransferase | ATP + Deamino-NAD+ + L-Glutamine + H2O => AMP + L-Glutamate + H+ + NAD+ + Diphosphate | cytosol | 6.3.5.1 | k141_111_59 | -
NMNHYD: Nicotinamide ribonucleotide phosphohydrolase | H2O + NMN => Phosphate + N Ribosylnicotinamide | cytosol | 3.1.3.-, 3.1.3.5 | k141_113_25 | -
PNP: Purine nucleoside phosphorylase | Phosphate + N Ribosylnicotinamide <=> H+ + Nicotinamide + Alpha-D-Ribose 1-phosphate | cytosol | 2.4.2.1 | k141_95_10 | -
NP1: Nucleotide phosphatase | H+ + Nicotinate + Alpha-D-Ribose 1-phosphate => Nicotinate D-ribonucleoside + Phosphate | cytosol | 2.4.2.1 | k141_95_10 | -
NT5C: 5'-nucleotidase | H2O + Nicotinate D-ribonucleotide => Nicotinate D-ribonucleoside + Phosphate | cytosol | 3.1.3.-, 3.1.3.5 | k141_113_25 | -

Genes: k141_111_59, k141_113_25, k141_95_10